Path2Models BMID000000140224: Nitrogen metabolism
Organism: Polynucleobacter necessarius subsp. asymbioticus (strain DSM 18221 / CIP 109841 / QLW-P1DMWA-1)
16 reactions and 9 genes.
The model assigns no subsystems; reactions are grouped by the KEGG pathway of their KEGG reaction, so a group may be only a fragment of its pathway. Arrows are two-way because the pipeline did not curate directions.

1. L-Glutamate:ammonia ligase (ADP-forming) (MNXR32767_i), EC 6.3.1.2
   H(+) + L-glutamine zwitterion + ADP + phosphate <-> NH4(+) + ATP + L-glutamate  (intracellular)
   Genes: glnA

2. L-Glutamate:NADP+ oxidoreductase (transaminating) (MNXR31609_i), EC 1.4.1.13
   H(+) + 2-oxoglutarate + L-glutamine zwitterion + NADPH <-> NADP(+) + 2 L-glutamate  (intracellular)
   Genes: PNUC_RS00530

3. L-glutamate:NAD+ oxidoreductase (transaminating) (MNXR31608_i), EC 1.4.1.14
   H(+) + NADH(2-) + 2-oxoglutarate + L-glutamine zwitterion <-> NAD(+) + 2 L-glutamate  (intracellular)
   Genes: PNUC_RS00530

4. L-glutamate:NAD+ oxidoreductase (deaminating) (MNXR32818_i), EC 1.4.1.2, 1.4.1.3, 1.4.1.4
   H2O + NAD(+) + L-glutamate <-> H(+) + NADH(2-) + NH4(+) + 2-oxoglutarate  (intracellular)
   Genes: PNUC_RS00530

5. L-Glutamate:NADP+ oxidoreductase (deaminating) (MNXR33333_i), EC 1.4.1.13, 1.4.1.2, 1.4.1.3, 1.4.1.4
   H2O + NADP(+) + L-glutamate <-> H(+) + NH4(+) + 2-oxoglutarate + NADPH  (intracellular)
   Genes: PNUC_RS00530

6. NIRBD-RXN.c (MNXR55793_i), EC 1.6.6.-, 1.7.1.4
   5 H(+) + 3 NADH(2-) + nitrite <-> NH4(+) + 2 H2O + 3 NAD(+)  (intracellular)
   Genes: nirB or nirD

7. nitrite:NAD+ oxidoreductase (MNXR10236_i), EC 1.17.3.2, 1.7.1.1, 1.7.1.2
   H(+) + NADH(2-) + nitrate <-> nitrite + H2O + NAD(+)  (intracellular)
   Genes: PNUC_RS05230

8. nitrite:acceptor oxidoreductase (MNXR56726_i), EC 1.7.99.4
   nitrite + H2O + an oxidized electron acceptor <-> nitrate + AH2  (intracellular)
   Genes: PNUC_RS05230

9. nitrite:ferredoxin oxidoreductase (MNXR7602_i), EC 1.7.7.2
   nitrite + 2 oxidized ferredoxin + H2O <-> 2 reduced ferredoxin + nitrate  (intracellular)
   Genes: PNUC_RS05230

10. Ammonia:ferredoxin oxidoreductase (MNXR56716_i), EC 1.7.7.1
   7 H(+) + nitrite + 6 reduced ferredoxin <-> NH4(+) + 6 oxidized ferredoxin + 2 H2O  (intracellular)
   Genes: nirB or nirD

11. Nitrite reductase (NAD(P)H) (MNXR55794_i), EC 1.7.1.4
   5 H(+) + nitrite + 3 NADPH <-> NH4(+) + 2 H2O + 3 NADP(+)  (intracellular)
   Genes: nirB or nirD

12. nitrite:NADP+ oxidoreductase (MNXR6576_i), EC 1.7.1.1, 1.7.1.2, 1.7.1.3
   H(+) + nitrate + NADPH <-> nitrite + H2O + NADP(+)  (intracellular)
   Genes: PNUC_RS05230

13. ammonia:ferricytochrome-c oxidoreductase (MNXR16264_i), EC 1.7.2.2
   6 H(+) + nitrite + 6 ferrocytochrome c <-> NH4(+) + 2 H2O + 6 ferricytochrome c  (intracellular)
   Genes: nirB or nirD

14. Nitrile aminohydrolase (MNXR14622_i), EC 3.5.5.1, 3.5.5.2, 3.5.5.5, 3.5.5.7
   2 H2O + a nitrile <-> NH4(+) + fatty acid anion  (intracellular)
   Genes: PNUC_RS09230

15. carbonate hydro-lyase (carbon-dioxide-forming) (MNXR2856_i), EC 1.6.5.4, 4.2.1.1
   H(+) + bicarbonate <-> CO(2) + H2O  (intracellular)
   Genes: PNUC_RS02155 or can

16. Cyanate C-N-lyase (MNXR8787_i), EC 4.2.1.104
   H(+) + CO(2) + carbamate <-> H(+) + isocyanic acid + bicarbonate  (intracellular)
   Genes: cynS